Cardiolipin Biosynthesis CL(18:4(6Z,9Z,12Z,15Z)/18:1(9Z)/20:3(11Z,14Z,17Z)/18:4(6Z,9Z,12Z,15Z)) (SMP0660332)

Organism: Rattus norvegicus
Category: Metabolite Pathway / Metabolic

Summary:
Cardiolipin (CL) is an important component of the inner mitochondrial membrane where it constitutes about 20% of the total lipid composition. It is essential for the optimal function of numerous enzymes that are involved in mitochondrial energy metabolism (Wikipedia). Cardiolipin biosynthesis occurs mainly in the mitochondria, but there also exists an alternative synthesis route for CDP-diacylglycerol that takes place in the endoplasmic reticulum. This second route may supplement this pathway. All membrane-localized enzymes are coloured dark green in the image. First, dihydroxyacetone phosphate (or glycerone phosphate) from glycolysis is used by the cytosolic enzyme glycerol-3-phosphate dehydrogenase [NAD(+)] to synthesize sn-glycerol 3-phosphate. Second, the mitochondrial outer membrane enzyme glycerol-3-phosphate acyltransferase esterifies an acyl-group to the sn-1 position of sn-glycerol 3-phosphate to form 1-acyl-sn-glycerol 3-phosphate (lysophosphatidic acid or LPA). Third, the enzyme 1-acyl-sn-glycerol-3-phosphate acyltransferase converts LPA into phosphatidic acid (PA or 1,2-diacyl-sn-glycerol 3-phosphate) by esterifying an acyl-group to the sn-2 position of the glycerol backbone. PA is then transferred to the inner mitochondrial membrane to continue cardiolipin synthesis. Fourth, magnesium-dependent phosphatidate cytidylyltransferase catalyzes the conversion of PA into CDP-diacylglycerol. Fifth, CDP-diacylglycerol--glycerol-3-phosphate 3-phosphatidyltransferase synthesizes phosphatidylglycerophosphate (PGP). Sixth, phosphatidylglycerophosphatase and protein-tyrosine phosphatase dephosphorylates PGP to form phosphatidylglycerol (PG). Last, cardiolipin synthase catalyzes the synthesis of cardiolipin by transferring a phosphatidyl group from a second CDP-diacylglycerol to PG. It requires a divalent metal cation cofactor.

References:
PMID 15057822, PMID 22673903, PMID 15489334, PMID 15632090